Purine metabolism in an organism or community that the file does not name
Subsystem of Pseudomonas_SEED_model (davidarturolr/BCOM4102), a genome-scale metabolic model of an organism or community that the file does not name. It holds 59 reactions and 61 genes.
The model file names no subsystems; reactions are grouped by the subsystem or pathway that their identifiers have in BiGG, VMH, KEGG or MetaCyc, so a group may be only a fragment of its pathway.

- H2O + Guanosine 3',5'-bis(diphosphate) → PPi + GDP in the cytosol_0. guanosine 3 5 bisdiphosphate 3 diphosphohydrolase (EC 3.1.7.2), encoded by fig|6666666.757260.peg.5384 or fig|6666666.757260.peg.1977.
- ATP + AMP + H+ ⇌ 2 ADP in the cytosol_0. ATP:AMP phosphotransferase (EC 2.7.4.3), encoded by fig|6666666.757260.peg.424.
- H2O + AMP ⇌ ribose-5-phosphate + Adenine in the cytosol_0. AMP phosphoribohydrolase (EC 3.2.2.4), encoded by fig|6666666.757260.peg.4755.
- H2O + Adenosine ⇌ D-Ribose + Adenine in the cytosol_0. Adenosine ribohydrolase (EC 3.2.2.1, 3.2.2.7, 3.2.2.8), encoded by fig|6666666.757260.peg.1379 or fig|6666666.757260.peg.5109.
- H2O + Xanthosine ⇌ D-Ribose + XAN in the cytosol_0. Xanthosine ribohydrolase (EC 3.2.2.1, 3.2.2.8), encoded by fig|6666666.757260.peg.1379.
- H2O + Inosine ⇌ D-Ribose + HYXN in the cytosol_0. Inosine ribohydrolase (EC 3.2.2.1, 3.2.2.2, 3.2.2.8), encoded by fig|6666666.757260.peg.1379.
- H2O + Guanosine ⇌ D-Ribose + Guanine in the cytosol_0. Guanosine ribohydrolase (EC 3.2.2.1, 3.2.2.8), encoded by fig|6666666.757260.peg.1379.
- PRPP + Guanine → PPi + H+ + GMP in the cytosol_0. GMP diphosphate 5 phospho alpha D ribosyltransferase (EC 2.4.2.22, 2.4.2.7, 2.4.2.8), encoded by fig|6666666.757260.peg.4465.
- H2O + GMP → Phosphate + Guanosine in the cytosol_0. Guanosine 5'-monophosphate phosphohydrolase (EC 3.1.3.5), encoded by fig|6666666.757260.peg.3691 or fig|6666666.757260.peg.271.
- H2O + cGMP ⇌ H+ + GMP in the cytosol_0. Guanosine 3',5'-cyclic phosphate 5'-nucleotidohydrolase (EC 3.1.4.17, 3.1.4.35), encoded by fig|6666666.757260.peg.6117.
- ATP + H+ + GMP ⇌ ADP + GDP in the cytosol_0. ATP GMP phosphotransferase (EC 2.7.4.8), encoded by (fig|6666666.757260.peg.3918 or fig|6666666.757260.peg.5382) or (fig|6666666.757260.peg.3918 or fig|6666666.757260.peg.5382).
- H2O + H+ + Guanine → NH3 + XAN in the cytosol_0. Guanine aminohydrolase (EC 3.5.4.3), encoded by (fig|6666666.757260.peg.6303 or fig|6666666.757260.peg.5785 or fig|6666666.757260.peg.1195) or fig|6666666.757260.peg.6298.
- H2O + NAD + HYXN ⇌ NADH + H+ + XAN in the cytosol_0. hypoxanthine NAD plus oxidoreductase (EC 1.17.1.4), encoded by fig|6666666.757260.peg.1197 or fig|6666666.757260.peg.1198 or fig|6666666.757260.peg.1198.
- H2O + NAD + XAN → NADH + H+ + Urate in the cytosol_0. xanthine:NAD+ oxidoreductase (EC 1.1.1.204, 1.17.1.4), encoded by fig|6666666.757260.peg.1197 and fig|6666666.757260.peg.1198 and fig|6666666.757260.peg.1198.
- PRPP + XAN → PPi + H+ + XMP in the cytosol_0. XMP:pyrophosphate phosphoribosyltransferase (EC 2.4.2.22, 2.4.2.8), encoded by fig|6666666.757260.peg.4465 or fig|6666666.757260.peg.5353.
- H2O + XMP → Phosphate + Xanthosine in the cytosol_0. Xanthosine 5'-phosphate phosphohydrolase (EC 3.1.3.5), encoded by fig|6666666.757260.peg.3691 or fig|6666666.757260.peg.271.
- H2O + NAD + IMP ⇌ NADH + H+ + XMP in the cytosol_0. IMP:NAD+ oxidoreductase (EC 1.1.1.205), encoded by fig|6666666.757260.peg.4275.
- PRPP + HYXN → PPi + H+ + IMP in the cytosol_0. IMP diphosphate phospho D ribosyltransferase (EC 2.4.2.8), encoded by fig|6666666.757260.peg.4465.
- GTP + L-Aspartate + IMP → Phosphate + GDP + 2 H+ + Adenylosuccinate in the cytosol_0. IMP:L-aspartate ligase (GDP-forming) (EC 6.3.4.4), encoded by fig|6666666.757260.peg.6145.
- Adenylosuccinate ⇌ AMP + Fumarate in the cytosol_0. N6 1 2 dicarboxyethylAMP AMP lyase fumarate forming (EC 4.3.2.2), encoded by fig|6666666.757260.peg.3268 or fig|6666666.757260.peg.3268.
- SAICAR ⇌ H+ + Fumarate + AICAR in the cytosol_0. 1 5 Phosphoribosyl 5 amino 4 N succinocarboxamide imidazole AMP lyase (EC 4.3.2.2), encoded by fig|6666666.757260.peg.3268 or fig|6666666.757260.peg.3268.
- 10-Formyltetrahydrofolate + AICAR ⇌ Tetrahydrofolate + FAICAR in the cytosol_0. 10 Formyltetrahydrofolate 5 phosphoribosyl 5 amino 4 imidazolecarboxamide formyltransferase (EC 2.1.2.3), encoded by fig|6666666.757260.peg.6245 and fig|6666666.757260.peg.6245.
- 10-Formyltetrahydrofolate + GAR ⇌ H+ + Tetrahydrofolate + N-Formyl-GAR in the cytosol_0. 10 Formyltetrahydrofolate 5 phosphoribosylglycinamide formyltransferase (EC 2.1.2.2), encoded by fig|6666666.757260.peg.3862 or fig|6666666.757260.peg.3862.
- H2O + ATP + L-Glutamine + N-Formyl-GAR → ADP + Phosphate + L-Glutamate + H+ + 5'-Phosphoribosylformylglycinamidine in the cytosol_0. 5 Phosphoribosylformylglycinamide L glutamine amido ligase ADP forming (EC 6.3.5.3), encoded by fig|6666666.757260.peg.352 and unknown gene and fig|6666666.757260.peg.352.
- ATP + 5'-Phosphoribosylformylglycinamidine ⇌ ADP + Phosphate + H+ + AIR in the cytosol_0. 2 Formamido N1 5 phosphoribosylacetamidine cyclo ligase ADP forming (EC 6.3.3.1), encoded by fig|6666666.757260.peg.3861 or fig|6666666.757260.peg.3861.
- H2O + IMP ⇌ FAICAR in the cytosol_0. IMP 1,2-hydrolase (decyclizing) (EC 2.1.2.3, 3.5.4.10), encoded by fig|6666666.757260.peg.6245 and fig|6666666.757260.peg.6245.
- H2O + IMP → Phosphate + Inosine in the cytosol_0. Inosine 5'-monophosphate phosphohydrolase (EC 3.1.3.5, 3.1.3.99), encoded by fig|6666666.757260.peg.3691 or fig|6666666.757260.peg.271.
- PRPP + Adenine → PPi + AMP + H+ in the cytosol_0. AMP diphosphate phospho D ribosyltransferase (EC 2.4.2.7, 2.4.2.8), encoded by fig|6666666.757260.peg.1218.
- H2O + dGMP → Phosphate + Deoxyguanosine in the cytosol_0. 2'-Deoxyguanosine 5'-monophosphate phosphohydrolase (EC 3.1.3.5), encoded by fig|6666666.757260.peg.3691 or fig|6666666.757260.peg.271.
- H2O + Allantoate ⇌ Urea + Ureidoglycolate in the cytosol_0. Allantoate amidinohydrolase (EC 3.5.3.4), encoded by fig|6666666.757260.peg.3792.
- H2O + 2 H+ + Urea → CO2 + 2 NH3 in the cytosol_0. Urea amidohydrolase (EC 3.5.1.5), encoded by (fig|6666666.757260.peg.6209 and fig|6666666.757260.peg.6206 and fig|6666666.757260.peg.6205) or (fig|6666666.757260.peg.6210 and fig|6666666.757260.peg.6182 and fig|6666666.757260.peg.6181 and fig|6666666.757260.peg.6180) or (fig|6666666.757260.peg.5877 or fig|6666666.757260.peg.1751).
- H2O + Ureidoglycine ⇌ NH3 + Ureidoglycolate in the cytosol_0. Ureidoglycine aminohydrolase (EC 3.5.3.-, 3.5.3.26), encoded by fig|6666666.757260.peg.5878.
- H2O + L-Glutamine + PRPP → PPi + L-Glutamate + H+ + 5-Phosphoribosylamine in the cytosol_0. 5 phosphoribosylamine diphosphate phospho alpha D ribosyltransferase glutamate amidating (EC 2.4.2.14), encoded by fig|6666666.757260.peg.1353 or fig|6666666.757260.peg.4932.
- ATP + Glycine + 5-Phosphoribosylamine → ADP + Phosphate + H+ + GAR in the cytosol_0. 5-Phospho-D-ribosylamine:glycine ligase (ADP-forming) (EC 6.3.4.13), encoded by fig|6666666.757260.peg.6244.
- ATP + GDP ⇌ ADP + GTP in the cytosol_0. ATP GDP phosphotransferase (EC 2.7.4.6), encoded by fig|6666666.757260.peg.4293.
- H2O + AMP → Phosphate + Adenosine in the cytosol_0. Adenosine 5'-monophosphate phosphohydrolase (EC 3.1.3.5), encoded by fig|6666666.757260.peg.3691 or fig|6666666.757260.peg.271.
- ATP + Adenosine ⇌ ADP + AMP + H+ in the cytosol_0. ATP:adenosine 5'-phosphotransferase (EC 2.7.1.20, 2.7.1.74), encoded by fig|6666666.757260.peg.4613.
- H2O + H+ + Adenosine → NH3 + Inosine in the cytosol_0. Adenosine aminohydrolase (EC 3.5.4.4), encoded by fig|6666666.757260.peg.6298.
- H2O + AppppA → 2 ADP in the cytosol_0. P1 P4 bis5 adenosyl tetraphosphate nucleotidebisphosphohydrolase (EC 3.6.1.41), encoded by fig|6666666.757260.peg.4961.
- ATP + H+ + dGMP ⇌ ADP + dGDP in the cytosol_0. ATP:(d)GMP phosphotransferase (EC 2.7.4.12, 2.7.4.8), encoded by (fig|6666666.757260.peg.3918 or fig|6666666.757260.peg.5382) or (fig|6666666.757260.peg.5382 or fig|6666666.757260.peg.3918).
- ATP + dGDP ⇌ ADP + dGTP in the cytosol_0. ATP dGDP phosphotransferase (EC 2.7.4.6), encoded by fig|6666666.757260.peg.4293.
- ATP + L-Aspartate + 5'-Phosphoribosyl-4-carboxy-5-aminoimidazole → ADP + Phosphate + H+ + SAICAR in the cytosol_0. 1 5 Phosphoribosyl 5 amino 4 carboxyimidazole L aspartate ligase ADP forming (EC 6.3.2.6), encoded by fig|6666666.757260.peg.769 or fig|6666666.757260.peg.3861.
- ATP + IDP ⇌ ADP + ITP in the cytosol_0. ATP IDP phosphotransferase (EC 2.7.4.6), encoded by fig|6666666.757260.peg.4293.
- H2O + ADPribose → AMP + 2 H+ + ribose-5-phosphate in the cytosol_0. ADPribose ribophosphohydrolase (EC 3.6.1.-, 3.6.1.13, 3.6.1.21), encoded by fig|6666666.757260.peg.6115 or fig|6666666.757260.peg.1780.
- ADP + trdrd → H2O + dADP + trdox in the cytosol_0. 2 Deoxyadenosine 5 diphosphate oxidized thioredoxin 2 oxidoreductase (EC 1.17.4.1), encoded by fig|6666666.757260.peg.3942 or fig|6666666.757260.peg.3897.
- ATP + H+ + dAMP ⇌ ADP + dADP in the cytosol_0. ATP dAMP phosphotransferase (EC 2.7.4.11, 2.7.4.3), encoded by fig|6666666.757260.peg.424.
- ATP + dADP ⇌ ADP + dATP in the cytosol_0. ATP dADP phosphotransferase (EC 2.7.4.6), encoded by fig|6666666.757260.peg.4293.
- ATP + Sulfate ⇌ PPi + APS in the cytosol_0. ATP:sulfate adenylyltransferase (EC 2.7.7.4), encoded by (fig|6666666.757260.peg.1656 or fig|6666666.757260.peg.209) or (fig|6666666.757260.peg.210 or fig|6666666.757260.peg.1655).
- ATP + APS ⇌ ADP + 3-phosphoadenylylsulfate + H+ in the cytosol_0. ATP:adenylylsulfate 3'-phosphotransferase (EC 2.7.1.25), encoded by fig|6666666.757260.peg.1655 or fig|6666666.757260.peg.6103 or fig|6666666.757260.peg.210.
- ATP + GTP ⇌ AMP + 2 H+ + Guanosine 5'-triphosphate,3'-diphosphate in the cytosol_0. ATP GTP 3 diphosphotransferase (EC 2.7.6.5), encoded by fig|6666666.757260.peg.3867 or fig|6666666.757260.peg.5384.
- ATP → PPi + H+ + cAMP in the cytosol_0. ATP diphosphate lyase cyclizing 3 5 cyclic AMP forming (EC 4.6.1.1), encoded by (fig|6666666.757260.peg.5327 or fig|6666666.757260.peg.2444) or (fig|6666666.757260.peg.5327 or fig|6666666.757260.peg.2444).
- H2O + cAMP ⇌ AMP + H+ in the cytosol_0. Adenosine 3',5'-phosphate 5'-nucleotidohydrolase (EC 3.1.4.17, 3.1.4.53), encoded by fig|6666666.757260.peg.6117.
- H2O + dAMP → Phosphate + Deoxyadenosine in the cytosol_0. 2'-Deoxyadenosine 5'-monophosphate phosphohydrolase (EC 3.1.3.5), encoded by fig|6666666.757260.peg.3691 or fig|6666666.757260.peg.271.
- H2O + H+ + Deoxyadenosine → NH3 + Deoxyinosine in the cytosol_0. Deoxyadenosine aminohydrolase (EC 3.5.4.4), encoded by fig|6666666.757260.peg.6298.
- GDP + trdrd → H2O + dGDP + trdox in the cytosol_0. 2 Deoxyguanosine 5 diphosphate oxidized thioredoxin 2 oxidoreductase (EC 1.17.4.1), encoded by fig|6666666.757260.peg.3942 or fig|6666666.757260.peg.3897.
- ATP + CO2 + NH3 ⇌ ADP + 2 H+ + Carbamoylphosphate in the cytosol_0. ATP:carbamate phosphotransferase (EC 2.7.2.2), encoded by fig|6666666.757260.peg.4057.
- H2O + 5-Hydroxyisourate → H+ + 5-Hydroxy-2-oxo-4-ureido-2,5-dihydro-1H-imidazole-5-carboxylate in the cytosol_0. 5-Hydroxyisourate amidohydrolase (EC 3.5.2.17), encoded by fig|6666666.757260.peg.5145 or fig|6666666.757260.peg.4183 or fig|6666666.757260.peg.5505.
- 5-Hydroxy-2-oxo-4-ureido-2,5-dihydro-1H-imidazole-5-carboxylate → CO2 + (R)-Allantoin in the cytosol_0. rxn04457, encoded by unknown gene.
- H2O + 2 H+ + 5-Ureido-4-imidazole carboxylate ⇌ CO2 + NH3 + 5-Amino-4-imidazole carboxylate in the cytosol_0. rxn03323 (EC 3.5.3.-), encoded by fig|6666666.757260.peg.5878.

Genes: fig|6666666.757260.peg.4465, fig|6666666.757260.peg.3268, fig|6666666.757260.peg.1197, fig|6666666.757260.peg.1198, fig|6666666.757260.peg.6117, fig|6666666.757260.peg.1655, fig|6666666.757260.peg.6103, fig|6666666.757260.peg.210, fig|6666666.757260.peg.5384, fig|6666666.757260.peg.1977, fig|6666666.757260.peg.424, fig|6666666.757260.peg.3691, fig|6666666.757260.peg.271, fig|6666666.757260.peg.4755, fig|6666666.757260.peg.3792, fig|6666666.757260.peg.1379, fig|6666666.757260.peg.5109, fig|6666666.757260.peg.1218, fig|6666666.757260.peg.1353, fig|6666666.757260.peg.4932, fig|6666666.757260.peg.4293, fig|6666666.757260.peg.6145, fig|6666666.757260.peg.4961, fig|6666666.757260.peg.3918, fig|6666666.757260.peg.5382, fig|6666666.757260.peg.769, fig|6666666.757260.peg.3861, fig|6666666.757260.peg.5353, fig|6666666.757260.peg.6245, fig|6666666.757260.peg.6115, fig|6666666.757260.peg.1780, fig|6666666.757260.peg.5878, fig|6666666.757260.peg.6244, fig|6666666.757260.peg.3942, fig|6666666.757260.peg.3897, fig|6666666.757260.peg.1656, fig|6666666.757260.peg.209, fig|6666666.757260.peg.3867, fig|6666666.757260.peg.5327, fig|6666666.757260.peg.2444, fig|6666666.757260.peg.6209, fig|6666666.757260.peg.6206, fig|6666666.757260.peg.6205, fig|6666666.757260.peg.6210, fig|6666666.757260.peg.6182, fig|6666666.757260.peg.6181, fig|6666666.757260.peg.6180, fig|6666666.757260.peg.5877, fig|6666666.757260.peg.1751, fig|6666666.757260.peg.4275, fig|6666666.757260.peg.352, fig|6666666.757260.peg.4613, fig|6666666.757260.peg.4057, fig|6666666.757260.peg.5145, fig|6666666.757260.peg.4183, fig|6666666.757260.peg.5505, fig|6666666.757260.peg.6303, fig|6666666.757260.peg.5785, fig|6666666.757260.peg.1195, fig|6666666.757260.peg.6298, fig|6666666.757260.peg.3862